AGORA2 Enterococcus faecalis RC73: Transport, extracellular (part 2 of 2)
Organism: Enterococcus faecalis RC73
177 reactions and 197 genes.

reaction | equation | compartment | EC | gene rule | PMID
Glycyl-L-phenylalanine transport via ABC system | ATP [cytosol] + Glycylphenylalanine [extracellular space] + H2O [cytosol] -> ADP [cytosol] + Glycylphenylalanine [cytosol] + H+ [cytosol] + phosphate [cytosol] | several | - | (UOE_RS11100 or UOE_RS05590) or (UOE_RS11090 or UOE_RS05580) or (UOE_RS11095 or UOE_RS05595) or (UOE_RS09465 or UOE_RS12175 or UOE_RS07365 or UOE_RS15550 or UOE_RS14200 or UOE_RS06525 or UOE_RS11870 or UOE_RS05305 or UOE_RS05495 or UOE_RS12170 or UOE_RS05575 or UOE_RS10625 or UOE_RS11075 or UOE_RS09460 or UOE_RS06605 or UOE_RS18770) | -
Glycyl-L-proline transport via ABC system | ATP [cytosol] + Glycylproline [extracellular space] + H2O [cytosol] -> ADP [cytosol] + Glycylproline [cytosol] + H+ [cytosol] + phosphate [cytosol] | several | - | (UOE_RS11100 or UOE_RS05590) or (UOE_RS11090 or UOE_RS05580) or (UOE_RS11095 or UOE_RS05595) or (UOE_RS12170 or UOE_RS05575 or UOE_RS18770 or UOE_RS06605 or UOE_RS09460 or UOE_RS11075 or UOE_RS10625 or UOE_RS11870 or UOE_RS05495 or UOE_RS05305 or UOE_RS07365 or UOE_RS12175 or UOE_RS09465 or UOE_RS14200 or UOE_RS06525 or UOE_RS15550) | -
Glycyl-L-tyrosine transport via ABC system | ATP [cytosol] + Glycyl-L-tyrosine [extracellular space] + H2O [cytosol] -> ADP [cytosol] + Glycyl-L-tyrosine [cytosol] + H+ [cytosol] + phosphate [cytosol] | several | - | (UOE_RS05590 or UOE_RS11100) or (UOE_RS05580 or UOE_RS11090) or (UOE_RS11095 or UOE_RS05595) or (UOE_RS18770 or UOE_RS09460 or UOE_RS06605 or UOE_RS10625 or UOE_RS11075 or UOE_RS05575 or UOE_RS12170 or UOE_RS14200 or UOE_RS06525 or UOE_RS15550 or UOE_RS12175 or UOE_RS07365 or UOE_RS09465 or UOE_RS05495 or UOE_RS05305 or UOE_RS11870) | -
Glycine Reversible Transport via Proton Symport | Glycine [extracellular space] + H+ [extracellular space] <-> Glycine [cytosol] + H+ [cytosol] | several | - | 1158678.3.1127_7.peg | -
guanine transport in via proton symport | Guanine [extracellular space] + H+ [extracellular space] -> Guanine [cytosol] + H+ [cytosol] | several | - | - | -
H2O Transport via Diffusion | H2O [extracellular space] <-> H2O [cytosol] | several | - | - | -
Heme transport via ABC system | ATP [cytosol] + H2O [cytosol] + Protoheme [extracellular space] -> ADP [cytosol] + H+ [cytosol] + Protoheme [cytosol] + phosphate [cytosol] | several | 3.6.3.41 | - | -
Mercury (Hg+2) ABC transporter | ATP [cytosol] + H2O [cytosol] + Hg2+ [cytosol] -> ADP [cytosol] + H+ [cytosol] + Hg2+ [extracellular space] + phosphate [cytosol] | several | - | UOE_RS08415 or UOE_RS13995 or UOE_RS10925 or UOE_RS10305 or UOE_RS18295 | -
L-histidine reversible transport via proton symport | H+ [extracellular space] + L-histidine [extracellular space] <-> H+ [cytosol] + L-histidine [cytosol] | several | - | - | -
Hydroxymethylpyrimidine transport via ABC | 4-Amino-5-hydroxymethyl-2-methylpyrimidine [extracellular space] + ATP [cytosol] + H2O [cytosol] -> 4-Amino-5-hydroxymethyl-2-methylpyrimidine [cytosol] + ADP [cytosol] + H+ [cytosol] + phosphate [cytosol] | several | - | 1158678.3.2403_26.peg | -
Hypoxanthine Transport | Hypoxanthine [extracellular space] <-> Hypoxanthine [cytosol] | several | - | UOE_RS04590 or UOE_RS11760 | -
L-isoleucine reversible transport via proton symport | H+ [extracellular space] + L-isoleucine [extracellular space] <-> H+ [cytosol] + L-isoleucine [cytosol] | several | - | UOE_RS08050 | -
Transport of L-Isoleucine  via Sodium Symport | L-isoleucine [extracellular space] + Sodium [extracellular space] -> L-isoleucine [cytosol] + Sodium [cytosol] | several | - | 1158678.3.260_27.peg | -
Lactulose transport via proton symport | H+ [extracellular space] + Lactulose [extracellular space] <-> H+ [cytosol] + Lactulose [cytosol] | several | - | - | -
Lactose transport via PEP:Pyr PTS | Lactose [extracellular space] + Phosphoenolpyruvate [cytosol] -> Lactose 6-phosphate [cytosol] + Pyruvate [cytosol] | several | 2.8.3.1 | UOE_RS09100 or UOE_RS09095 or UOE_RS09100 | -
L-leucine reversible transport via proton symport | H+ [extracellular space] + L-leucine [extracellular space] <-> H+ [cytosol] + L-leucine [cytosol] | several | - | UOE_RS08050 | -
Transport of L-Leucine via Sodium Symport | L-leucine [extracellular space] + Sodium [extracellular space] -> L-leucine [cytosol] + Sodium [cytosol] | several | - | 1158678.3.260_27.peg | -
L-lysine reversible transport via proton symport | H+ [extracellular space] + L-lysine [extracellular space] <-> H+ [cytosol] + L-lysine [cytosol] | several | - | 1158678.3.263_25.peg or 1158678.3.264_27.peg | -
L-Lactate Reversible Transport via Proton Symport | H+ [extracellular space] + L-lactate [extracellular space] <-> H+ [cytosol] + L-lactate [cytosol] | several | - | - | -
maltohexaose transport via ABC system | ATP [cytosol] + H2O [cytosol] + Maltohexaose [extracellular space] -> ADP [cytosol] + H+ [cytosol] + Maltohexaose [cytosol] + phosphate [cytosol] | several | - | UOE_RS13725 or UOE_RS13720 or UOE_RS13730 | -
Maltotriose transport via ABC system | ATP [cytosol] + H2O [cytosol] + maltotriose [extracellular space] -> ADP [cytosol] + H+ [cytosol] + maltotriose [cytosol] + phosphate [cytosol] | several | 3.6.3 | UOE_RS13730 and UOE_RS13720 and unknown gene and UOE_RS13725 | -
maltose transport via ABC system | ATP [cytosol] + H2O [cytosol] + Maltose [extracellular space] -> ADP [cytosol] + H+ [cytosol] + Maltose [cytosol] + phosphate [cytosol] | several | 3.6.3.19 | (UOE_RS17085 and UOE_RS17090 and UOE_RS17095) or UOE_RS11235 or (UOE_RS13720 and UOE_RS13725 and UOE_RS13730) | -
maltose transport via PEP:Pyr PTS | Maltose [extracellular space] + Phosphoenolpyruvate [cytosol] -> Maltose 6-phosphate [cytosol] + Pyruvate [cytosol] | several | - | (UOE_RS11330 or UOE_RS07210) and unknown gene and UOE_RS10080 and (UOE_RS11330 or UOE_RS07210) | -
L-malate reversible transport via proton symport | H+ [extracellular space] + L-malate [extracellular space] <-> H+ [cytosol] + L-malate [cytosol] | several | - | - | -
mannose transport via ABC transporter | ATP [cytosol] + H2O [cytosol] + D-Mannose [extracellular space] -> ADP [cytosol] + H+ [cytosol] + D-Mannose [cytosol] + phosphate [cytosol] | several | - | - | -
D-mannose transport via PEP:Pyr PTS | D-Mannose [extracellular space] + Phosphoenolpyruvate [cytosol] -> D-Mannose 6-phosphate [cytosol] + Pyruvate [cytosol] | several | - | (UOE_RS16070 or UOE_RS07180 or UOE_RS05250 or UOE_RS06095) or (unknown gene and (UOE_RS05270 or UOE_RS16085 or UOE_RS07170) and (UOE_RS06090 or UOE_RS05255 or UOE_RS16075 or UOE_RS07175) and UOE_RS10080 and (UOE_RS19575 or UOE_RS07165 or UOE_RS07170 or UOE_RS08905 or UOE_RS16080 or UOE_RS05260)) | -
L-methionyl-L-alanine transport via ABC system | ATP [cytosol] + H2O [cytosol] + L-methionyl-L-alanine [extracellular space] -> ADP [cytosol] + H+ [cytosol] + L-methionyl-L-alanine [cytosol] + phosphate [cytosol] | several | - | (UOE_RS11100 or UOE_RS05590) or (UOE_RS05580 or UOE_RS11090) or (UOE_RS11095 or UOE_RS05595) or (UOE_RS05495 or UOE_RS05305 or UOE_RS11870 or UOE_RS15550 or UOE_RS14200 or UOE_RS06525 or UOE_RS12175 or UOE_RS07365 or UOE_RS09465 or UOE_RS18770 or UOE_RS11075 or UOE_RS10625 or UOE_RS09460 or UOE_RS06605 or UOE_RS12170 or UOE_RS05575) | -
D-methionine transport via ABC system | ATP [cytosol] + H2O [cytosol] + D-Methionine [extracellular space] -> ADP [cytosol] + H+ [cytosol] + D-Methionine [cytosol] + phosphate [cytosol] | several | - | unknown gene and (UOE_RS17870 or UOE_RS16705) and (UOE_RS17865 or UOE_RS06020 or UOE_RS16700) | -
L-methionine S-oxide transport via ABC system | ATP [cytosol] + H2O [cytosol] + L-Methionine Sulfoxide [extracellular space] -> ADP [cytosol] + H+ [cytosol] + L-Methionine Sulfoxide [cytosol] + phosphate [cytosol] | several | - | unknown gene and (UOE_RS16700 or UOE_RS06020 or UOE_RS17865) and (UOE_RS16705 or UOE_RS17870) | -
L-methionine R-oxide transport via ABC system | ATP [cytosol] + H2O [cytosol] + L-methionine-R-sulfoxide [extracellular space] -> ADP [cytosol] + H+ [cytosol] + L-methionine-R-sulfoxide [cytosol] + phosphate [cytosol] | several | - | unknown gene and (UOE_RS16705 or UOE_RS17870) and (UOE_RS16700 or UOE_RS06020 or UOE_RS17865) | -
L-methionine transport via ABC system | ATP [cytosol] + H2O [cytosol] + L-methionine [extracellular space] -> ADP [cytosol] + H+ [cytosol] + L-methionine [cytosol] + phosphate [cytosol] | several | - | 1158678.3.1124_23.peg or 1158678.3.1951_25.peg or 1158678.3.1952_24.peg or 1158678.3.1953_23.peg or 1158678.3.1960_28.peg or 1158678.3.1961_27.peg or 1158678.3.1962_26.peg or 1158678.3.2184_25.peg or 1158678.3.2896_25.peg or 1158678.3.2898_23.peg | -
Menaquinone Secretion/ Uptake (Menaquinone 8) | Menaquinone 8 [cytosol] <-> Menaquinone 8 [extracellular space] | several | - | - | -
mannitol transport via PEP:Pyr PTS | D-Mannitol [extracellular space] + Phosphoenolpyruvate [cytosol] -> D-Mannitol 1-phosphate [cytosol] + Pyruvate [cytosol] | several | - | unknown gene and (UOE_RS08665 or UOE_RS08685) and (UOE_RS08685 or UOE_RS08665) and (UOE_RS08675 or UOE_RS08690) and UOE_RS10080 | -
manganese transport via ABC system | ATP [cytosol] + H2O [cytosol] + Mn2+ [extracellular space] -> ADP [cytosol] + H+ [cytosol] + Mn2+ [cytosol] + phosphate [cytosol] | several | 3.6.3.35 | unknown gene and (UOE_RS09475 or UOE_RS16670) and (UOE_RS09480 or UOE_RS16675) and (UOE_RS16680 or UOE_RS09485) | -
manganese transport in via proton symport | H+ [extracellular space] + Mn2+ [extracellular space] -> H+ [cytosol] + Mn2+ [cytosol] | several | - | UOE_RS15850 or UOE_RS12155 | -
Menaquinone 7 secretion | Menaquinone 7 [cytosol] -> Menaquinone 7 [extracellular space] | several | - | - | -
Transport of Thf, Extracellular | 5-Methyltetrahydrofolate [cytosol] -> 5-Methyltetrahydrofolate [extracellular space] | several | - | - | -
Nicotinic acid transport in via ABC transporter | ATP [cytosol] + H2O [cytosol] + Nicotinate [extracellular space] -> ADP [cytosol] + H+ [cytosol] + Nicotinate [cytosol] + phosphate [cytosol] | several | - | 1158678.3.892.peg | -
Sodium Proton Antiporter (H:Na Is 1:1) | H+ [extracellular space] + Sodium [cytosol] <-> H+ [cytosol] + Sodium [extracellular space] | several | - | (UOE_RS14515 or UOE_RS08405) or ((UOE_RS14515 or UOE_RS08405) and unknown gene) | -
Transport of Ammonium ion | Ammonium [extracellular space] <-> Ammonium [cytosol] | several | 3.2.1.18 | - | -
NMN permease | NMN [extracellular space] -> NMN [cytosol] | several | - | 1158678.3.685_8.peg | -
O2 transport in via diffusion | O2 [extracellular space] -> O2 [cytosol] | several | - | - | -
Lead (Pb+2) ABC transporter | ATP [cytosol] + H2O [cytosol] + Lead [cytosol] -> ADP [cytosol] + H+ [cytosol] + Lead [extracellular space] + phosphate [cytosol] | several | - | UOE_RS08415 or UOE_RS18295 or UOE_RS10925 or UOE_RS10305 or UOE_RS13995 | -
phosphate transport via ABC system | ATP [cytosol] + H2O [cytosol] + phosphate [extracellular space] -> ADP [cytosol] + H+ [cytosol] + 2 phosphate [cytosol] | several | 3.6.3.27 | (UOE_RS15380 or UOE_RS15385) and UOE_RS15390 and UOE_RS15395 and (UOE_RS15125 or UOE_RS15400) | -
Transport of Orthophosphate | H+ [extracellular space] + phosphate [extracellular space] <-> H+ [cytosol] + phosphate [cytosol] | several | 3.2.1.18 | UOE_RS17655 | -
Pantothenate transport via ECF transporter | ATP [cytosol] + H2O [cytosol] + (R)-Pantothenate [extracellular space] -> ADP [cytosol] + H+ [cytosol] + phosphate [cytosol] + (R)-Pantothenate [cytosol] | several | - | - | -
Diphosphate export via proton symport | H+ [cytosol] + Diphosphate [cytosol] -> H+ [extracellular space] + Diphosphate [extracellular space] | several | - | UOE_RS17655 | -
L-proline transport via ABC system | ATP [cytosol] + H2O [cytosol] + L-proline [extracellular space] -> ADP [cytosol] + H+ [cytosol] + phosphate [cytosol] + L-proline [cytosol] | several | - | UOE_RS09900 or UOE_RS09905 | -
Putrescine-ABC transport | ATP [cytosol] + H2O [cytosol] + Putrescine [extracellular space] -> ADP [cytosol] + H+ [cytosol] + phosphate [cytosol] + Putrescine [cytosol] | several | 3.6.3.31 | unknown genes and (UOE_RS13030 or UOE_RS18420) and unknown gene and (UOE_RS18405 or UOE_RS13035) and (UOE_RS18410 or UOE_RS13025) and (UOE_RS18415 or UOE_RS13020) | -
Pyridoxamine transport via ECF transporter | ATP [cytosol] + H2O [cytosol] + Pyridoxamine [extracellular space] -> ADP [cytosol] + H+ [cytosol] + phosphate [cytosol] + Pyridoxamine [cytosol] | several | - | - | -
Pyridoxine transport via ECF transporter | ATP [cytosol] + H2O [cytosol] + Pyridoxine [extracellular space] -> ADP [cytosol] + H+ [cytosol] + phosphate [cytosol] + Pyridoxine [cytosol] | several | - | - | -
Pyridoxal transport via ECF transporter | ATP [cytosol] + H2O [cytosol] + Pyridoxal [extracellular space] -> ADP [cytosol] + H+ [cytosol] + phosphate [cytosol] + Pyridoxal [cytosol] | several | - | - | -
Ubiquinone-8 uptake via ABC transporter | ATP [cytosol] + H2O [cytosol] + Ubiquinone-8 [extracellular space] -> ADP [cytosol] + H+ [cytosol] + phosphate [cytosol] + Ubiquinone-8 [cytosol] | several | - | - | -
beta-glucuronidase reaction product export R406 | R406 [cytosol] -> R406 [extracellular space] | several | - | - | -
R788 (Fostamatinib) transport in via proton symport | H+ [extracellular space] + R788 (Fostamatinib) [extracellular space] -> H+ [cytosol] + R788 (Fostamatinib) [cytosol] | several | - | - | -
riboflavin transport in via proton symport | H+ [extracellular space] + Riboflavin [extracellular space] -> H+ [cytosol] + Riboflavin [cytosol] | several | - | UOE_RS14355 | -
Postulated Transport Reaction | Riboflavin [extracellular space] <-> Riboflavin [cytosol] | several | - | 1158678.3.1396.peg | -
Riboflavin Transport (ATP Dependent) | ATP [cytosol] + H2O [cytosol] + Riboflavin [extracellular space] -> ADP [cytosol] + H+ [cytosol] + phosphate [cytosol] + Riboflavin [cytosol] | several | - | 1158678.3.1496.peg | -
salicin transport via PEP:Pyr PTS | Phosphoenolpyruvate [cytosol] + Salicin [extracellular space] -> Pyruvate [cytosol] + Salicin 6-phosphate [cytosol] | several | - | (UOE_RS14665 or UOE_RS18175 or UOE_RS08285) and unknown gene and UOE_RS10080 and (UOE_RS14665 or UOE_RS18175 or UOE_RS08285) and (UOE_RS18175 or UOE_RS08285 or UOE_RS14665) | -
D sorbitol transport via PEPPyr PTS | Phosphoenolpyruvate [cytosol] + D-glucitol [extracellular space] -> Pyruvate [cytosol] + D-Sorbitol 6-phosphate [cytosol] | several | - | UOE_RS06945 and UOE_RS10080 and UOE_RS06950 and unknown gene and UOE_RS06940 | -
L-serine reversible transport via proton symport | H+ [extracellular space] + L-serine [extracellular space] <-> H+ [cytosol] + L-serine [cytosol] | several | - | - | -
sulfate transport in via proton symport | H+ [extracellular space] + sulfate [extracellular space] <-> H+ [cytosol] + sulfate [cytosol] | several | - | UOE_RS11145 or UOE_RS04820 | -
spermidine transport via ABC system | ATP [cytosol] + H2O [cytosol] + Spermidine [extracellular space] -> ADP [cytosol] + H+ [cytosol] + phosphate [cytosol] + Spermidine [cytosol] | several | 3.6.3.31 | (UOE_RS13020 or UOE_RS18415) and (UOE_RS18405 or UOE_RS13035) and unknown gene and (UOE_RS13025 or UOE_RS18410) and unknown gene and (UOE_RS13030 or UOE_RS18420) and unknown gene | -
succinate transport via proton symport | H+ [extracellular space] + Succinate [extracellular space] <-> H+ [cytosol] + Succinate [cytosol] | several | - | - | -
sucrose transport via PEP:Pyr PTS | Phosphoenolpyruvate [cytosol] + Sucrose [extracellular space] -> Pyruvate [cytosol] + Sucrose 6-phosphate [cytosol] | several | 2.7.1.69 | unknown gene and (UOE_RS14635 or UOE_RS09320 or UOE_RS17620) and UOE_RS10080 and (UOE_RS14635 or UOE_RS09320 or UOE_RS17620) | -
Tetrahydrofolate secretion | 5,6,7,8-Tetrahydrofolate [cytosol] -> 5,6,7,8-Tetrahydrofolate [extracellular space] | several | - | - | -
thiamine transport via ABC system | ATP [cytosol] + H2O [cytosol] + Thiamin [extracellular space] -> ADP [cytosol] + H+ [cytosol] + phosphate [cytosol] + Thiamin [cytosol] | several | - | 1158678.3.2762.peg | -
Thiamine Transport in via Proton Antiport | H+ [cytosol] + Thiamin [extracellular space] <-> H+ [extracellular space] + Thiamin [cytosol] | several | - | UOE_RS06330 | -
L-threonine reversible transport via proton symport | H+ [extracellular space] + L-threonine [extracellular space] <-> H+ [cytosol] + L-threonine [cytosol] | several | - | - | -
Trimethylamine N-oxide transport via proton symport, reversible | H+ [extracellular space] + Trimethylamine N-oxide [extracellular space] <-> H+ [cytosol] + Trimethylamine N-oxide [cytosol] | several | - | - | -
Trimethylamine transport via proton symport, reversible | H+ [extracellular space] + trimethylamine [extracellular space] <-> H+ [cytosol] + trimethylamine [cytosol] | several | - | - | -
trehalose transport via PEP:Pyr PTS | Phosphoenolpyruvate [cytosol] + Trehalose [extracellular space] -> Pyruvate [cytosol] + alpha,alpha-Trehalose 6-phosphate [cytosol] | several | 2.7.1.69 | UOE_RS10080 and UOE_RS17045 and unknown gene and UOE_RS17045 | -
L-tryptophan reversible transport via proton symport | H+ [extracellular space] + L-tryptophan [extracellular space] <-> H+ [cytosol] + L-tryptophan [cytosol] | several | - | - | -
Tyramine transport in via proton symport reversible | H+ [extracellular space] + Tyramine [extracellular space] <-> H+ [cytosol] + Tyramine [cytosol] | several | - | - | -
L-tyrosine reversible transport via proton symport | H+ [extracellular space] + L-tyrosine [extracellular space] <-> H+ [cytosol] + L-tyrosine [cytosol] | several | - | 1158678.3.580.peg | -
uracil transport in via proton symport | H+ [extracellular space] + uracil [extracellular space] -> H+ [cytosol] + uracil [cytosol] | several | - | UOE_RS06330 or UOE_RS15200 | -
L-valine reversible transport via proton symport | H+ [extracellular space] + L-valine [extracellular space] <-> H+ [cytosol] + L-valine [cytosol] | several | - | UOE_RS08050 | -
L-Valine Transport in via Sodium Symport | Sodium [extracellular space] + L-valine [extracellular space] -> Sodium [cytosol] + L-valine [cytosol] | several | - | 1158678.3.260_27.peg | -
xanthine transport in via proton symport | H+ [extracellular space] + Xanthine [extracellular space] -> H+ [cytosol] + Xanthine [cytosol] | several | - | 1158678.3.2066.peg | -
zinc transport via ABC system | ATP [cytosol] + H2O [cytosol] + Zinc [extracellular space] -> ADP [cytosol] + H+ [cytosol] + phosphate [cytosol] + Zinc [cytosol] | several | 3.6.3.5 | (UOE_RS07340 or UOE_RS10505) and UOE_RS07335 and UOE_RS07345 | -
Major Facilitator (Mfs) Tcdb:2.A.18.6.3 | L-glutamate [extracellular space] + Sodium [extracellular space] -> L-glutamate [cytosol] + Sodium [cytosol] | several | - | UOE_RS08575 | -
Major Facilitator(MFS) TCDB:2.A.1.14.6 | Chloride [extracellular space] <-> Chloride [cytosol] | several | - | - | -
7-Aminoclonazepam transport, reversible, hypothetical reaction | 7-Aminoclonazepam [extracellular space] <-> 7-Aminoclonazepam [cytosol] | several | - | - | -
7-Amino Nitrozepam transport, reversible, hypothetical reaction | 7-Amino Nitrozepam [extracellular space] <-> 7-Amino Nitrozepam [cytosol] | several | - | - | -
Chloramphenicol transport, reversible, hypothetical reaction | Chloramphenicol [extracellular space] <-> Chloramphenicol [cytosol] | several | - | - | -
Clonazepam transport, reversible, hypothetical reaction | Clonazepam [extracellular space] <-> Clonazepam [cytosol] | several | - | - | -
Nitrosochloramphenicol transport, reversible, hypothetical reaction | Nitrosochloramphenicol [extracellular space] <-> Nitrosochloramphenicol [cytosol] | several | - | - | -
Nitrazepam transport, reversible, hypothetical reaction | Nitrazepam, Benzalin, Neozepam [extracellular space] <-> Nitrazepam, Benzalin, Neozepam [cytosol] | several | - | - | -
Copper transport via ABC system | ATP [cytosol] + Cu2+ [extracellular space] + H2O [cytosol] -> ADP [cytosol] + Cu2+ [cytosol] + H+ [cytosol] + phosphate [cytosol] | several | 3.6.3.4 | UOE_RS08415 or UOE_RS13995 or UOE_RS10925 or UOE_RS10305 or UOE_RS18295 | -
Copper export via ATPase | ATP [cytosol] + Cu2+ [cytosol] + H2O [cytosol] -> ADP [cytosol] + Cu2+ [extracellular space] + H+ [cytosol] + phosphate [cytosol] | several | 3.6.3, 3.6.3.4 | UOE_RS08415 or UOE_RS10305 or UOE_RS10925 or UOE_RS18295 or UOE_RS13995 | -
potassium transport via uniport reversible (facilitated diffusion) | potassium [extracellular space] <-> potassium [cytosol] | several | - | - | -
potassium proton antiporter irreversible | H+ [extracellular space] + potassium [cytosol] -> H+ [cytosol] + potassium [extracellular space] | several | - | UOE_RS08400 or UOE_RS04205 | -
ammonium transport out via K+ antiport | potassium [cytosol] + Ammonium [extracellular space] -> potassium [extracellular space] + Ammonium [cytosol] | several | - | UOE_RS09310 | -
magnesium transport via ABC system | ATP [cytosol] + H2O [cytosol] + magnesium [extracellular space] -> ADP [cytosol] + H+ [cytosol] + magnesium [cytosol] + phosphate [cytosol] | several | 3.6.3.2 | - | -
magnesium transport in/out via permease (no H+) | magnesium [cytosol] <-> magnesium [extracellular space] | several | - | UOE_RS11490 | -
D-ribose transport out via ABC system | ATP [cytosol] + H2O [cytosol] + D-ribose [cytosol] -> ADP [cytosol] + H+ [cytosol] + phosphate [cytosol] + D-ribose [extracellular space] | several | - | unknown genes and UOE_RS04615 | -
D-ribose transport via ABC system | ATP [cytosol] + H2O [cytosol] + D-ribose [extracellular space] -> ADP [cytosol] + H+ [cytosol] + phosphate [cytosol] + D-ribose [cytosol] | several | 3.6.3.17 | unknown genes and UOE_RS04615) or UOE_RS04610 | -